A KEGG organism pathway
Organism: Brucella abortus BER (Prokaryotes > Bacteria > Alphaproteobacteria > Brucella)
Projected from a reference pathway through KEGG orthologs, so not all of it need apply to this organism.

## Genes
DK51_92: dihydrofolate reductase family protein [K00287; EC 1.5.1.3]
metH (DK51_1264): methionine synthase [K00548; EC 2.1.1.13]
thyA (DK51_91): thymidylate synthase [K00560; EC 2.1.1.45]
DK51_691: aminotransferase class I and II family protein [K00600; EC 2.1.2.1]
DK51_1874: 5-formyltetrahydrofolate cyclo-ligase [K01934; EC 6.3.3.2]

This pathway is Folate transport and metabolism - Brucella abortus BER.
KEGG pathway babs04981
Class: Organismal Systems > Digestive system
